The Consensus Genome-Scale Metabolic Model of Yeast (hongzhonglu/digital_cell_course): Sulfur metabolism
Organism: Saccharomyces cerevisiae S288C
14 reactions and 13 genes.

reaction | equation | compartment | EC | gene rule | PMID
thiosulfate:cyanide sulfurtranserase | hydrogen cyanide + thiosulfate <=> 2 H+ + sulphite + thiocyanate | mitochondrion | 2.8.1.1, 2.8.1.- | TUM1 or RDL1 or RDL2 | -
hypotaurine:NAD+ oxidoreductase | H2O + NAD + hypotaurine => H+ + NADH + taurine | cytoplasm | 1.8.1.3 | - | -
FMNH2-dependent alkanesulfonate monooxygenase | FMNH2 + oxygen + 2-hydroxyethane-1-sulfonate => FMN + glycolaldehyde + 2 H+ + H2O + sulphite | cytoplasm | 1.14.14.5 | - | -
sulfite reductase (NADPH2) | 4 H+ + 3 NADPH + sulphite => 3 H2O + hydrogen sulfide + 3 NADP(+) | cytoplasm | 1.8.1.2 | MET10 and MET5 | -
Hydrogen sulfide oxidation | hydrogen sulfide + 2 oxygen => H+ + sulphate | cytoplasm | - | - | -
sulfate adenylyltransferase | ATP + H+ + sulphate => 5'-adenylyl sulfate + diphosphate | cytoplasm | 2.7.7.4 | MET3 | 197388
adenylyl-sulfate kinase | 5'-adenylyl sulfate + ATP => 3'-phospho-5'-adenylyl sulfate + ADP + H+ | cytoplasm | 2.7.1.25 | MET14 | 1654509
phosphoadenylyl-sulfate reductase (thioredoxin) | 3'-phospho-5'-adenylyl sulfate + TRX1 => adenosine 3',5'-bismonophosphate + H+ + sulphite + TRX1 disulphide | cytoplasm | 1.8.4.8 | (TRX2 and MET16) or (TRX1 and MET16) | 2203779
3',5'-bisphosphate nucleotidase | adenosine 3',5'-bismonophosphate + H2O => AMP + phosphate | cytoplasm | 3.1.3.7 | MET22 | 7809627
3-mercaptopyruvate sulfurtransferase | TRX1 + 3-mercaptopyruvate <=> hydrogen sulfide + pyruvate + TRX1 disulphide | cytoplasm | 2.8.1.2 | TUM1 | -
sulfate adenylyltransferase (ADP) | ADP + H+ + sulphate => 5'-adenylyl sulfate + phosphate | cytoplasm | 2.7.7.5, 2.7.7.53 | APA1 | 2556364
trithionate thiosulfohydrolase | H2O + trithionate <=> sulphate + thiosulfate | cytoplasm | 3.12.1.1 | - | -
L-cysteine hydrogen-sulfide-lyase (deaminating; pyruvate-forming) | H2O + L-cysteine <=> ammonium + pyruvate + hydrogen sulfide | mitochondrion | 4.4.1.28 | IRC7 | -
L-cysteine:2-oxoglutarate aminotransferase | 2-oxoglutarate + L-cysteine <=> L-glutamate + 3-mercaptopyruvate | cytoplasm | 2.6.1.1 | - | -